Fatty acid biosynthesis in an organism or community that the file does not name
Subsystem of HOT1A3_2OrMore_nogap_model_SEED_model (wosnat/HOT1A3-model), a genome-scale metabolic model of an organism or community that the file does not name. It holds 36 reactions and 18 genes.
The model file names no subsystems; reactions are grouped by the subsystem or pathway that their identifiers have in BiGG, VMH, KEGG or MetaCyc, so a group may be only a fragment of its pathway.

1. (3R)-3-Hydroxybutanoyl-[acyl-carrier-protein] hydro-lyase, EC 2.3.1.85, 2.3.1.86, 4.2.1.58
   (R)-3-Hydroxyoctanoyl-[acyl-carrier protein] <=> H2O + (2E)-Octenoyl-[acp]  (cytosol_0)
   Genes: ACZ81_RS10285 or ACZ81_RS04880

2. Octanoyl acyl carrier protein malonyl CoA C acyltransferasedecarboxylating oxoacyl and enoyl reducing, EC 1.3.1.9, 2.3.1.86
   NADH + H+ + (2E)-Octenoyl-[acp] => NAD + Octanoyl-ACP  (cytosol_0)
   Genes: ACZ81_RS16715

3. Octanoyl acyl carrier protein malonyl acyl carrier protein C acyltransferase decarboxylating, EC 2.3.1.179, 2.3.1.180, 2.3.1.41
   Octanoyl-ACP + Malonyl-acyl-carrierprotein- => CO2 + 3-oxodecanoyl-acp + ACP  (cytosol_0)
   Genes: ACZ81_RS12335 or ACZ81_RS08575 or ACZ81_RS08555 or ACZ81_RS05115

4. (3R)-3-Hydroxydecanoyl-[acyl-carrier-protein]:NADP+ oxidoreductase, EC 1.1.1.100, 2.3.1.85, 2.3.1.86
   NADP + (R)-3-Hydroxydecanoyl-[acyl-carrier protein] <=> NADPH + H+ + 3-oxodecanoyl-acp  (cytosol_0)
   Genes: ACZ81_RS08565 or ACZ81_RS05950

5. Malonyl CoA acyl carrier protein S malonyltransferase, EC 2.3.1.39, 2.3.1.85, 2.3.1.86
   H+ + Malonyl-CoA + ACP <=> CoA + Malonyl-acyl-carrierprotein-  (cytosol_0)
   Genes: ACZ81_RS08560

6. butyryl acyl carrier protein malonyl acyl carrier protein C acyltransferase decarboxylating, EC 2.3.1.179, 2.3.1.180, 2.3.1.41
   Butyryl-ACP + Malonyl-acyl-carrierprotein- => CO2 + 3-Oxohexanoyl-[acp] + ACP  (cytosol_0)
   Genes: ACZ81_RS05115 or ACZ81_RS12335 or ACZ81_RS08575 or ACZ81_RS08555

7. (3R)-3-Hydroxyhexanoyl-[acyl-carrier-protein]:NADP+ oxidoreductase, EC 1.1.1.100, 2.3.1.85, 2.3.1.86
   NADP + D-3-Hydroxyhexanoyl-[acp] <=> NADPH + 3-Oxohexanoyl-[acp]  (cytosol_0)
   Genes: ACZ81_RS08565 or ACZ81_RS05950

8. acetyl-CoA:[acyl-carrier-protein] S-acetyltransferase, EC 2.3.1.179, 2.3.1.180, 2.3.1.38
   Acetyl-CoA + ACP <=> CoA + Acetyl-ACP  (cytosol_0)
   Genes: ACZ81_RS08555 or ACZ81_RS08575 or ACZ81_RS05115

9. Acyl acyl carrier protein malonyl acyl carrier protein C acyltransferase decarboxylating, EC 2.3.1.179, 2.3.1.180, 2.3.1.41
   Malonyl-acyl-carrierprotein- + Acetyl-ACP => CO2 + Acetoacetyl-ACP + ACP  (cytosol_0)
   Genes: ACZ81_RS05115 or ACZ81_RS08555 or ACZ81_RS08575 or ACZ81_RS12335

10. (3R)-3-Hydroxybutanoyl-[acyl-carrier protein]:NADP+ oxidoreductase, EC 1.1.1.100, 2.3.1.85, 2.3.1.86
   NADP + (R)-3-Hydroxybutanoyl-[acyl-carrier protein] <=> NADPH + Acetoacetyl-ACP  (cytosol_0)
   Genes: ACZ81_RS05950 or ACZ81_RS08565

11. hexanoyl acyl carrier protein malonyl acyl carrier protein C acyltransferase decarboxylating, EC 2.3.1.179, 2.3.1.180, 2.3.1.41
   H+ + Hexanoyl-ACP + Malonyl-acyl-carrierprotein- => CO2 + 3-oxooctanoyl-acp + ACP  (cytosol_0)
   Genes: ACZ81_RS05115 or ACZ81_RS12335 or ACZ81_RS08575 or ACZ81_RS08555

12. (3R)-3-Hydroxyoctanoyl-[acyl-carrier-protein]:NADP+ oxidoreductase, EC 1.1.1.100, 2.3.1.85, 2.3.1.86
   NADP + (R)-3-Hydroxyoctanoyl-[acyl-carrier protein] <=> NADPH + H+ + 3-oxooctanoyl-acp  (cytosol_0)
   Genes: ACZ81_RS05950 or ACZ81_RS08565

13. FabH, EC 2.3.1.180
   Acetyl-CoA + Malonyl-acyl-carrierprotein- => CoA + CO2 + Acetoacetyl-ACP  (cytosol_0)
   Genes: ACZ81_RS05115 or ACZ81_RS08555

14. Decanoyl acyl carrier protein malonyl acyl carrier protein C acyltransferase decarboxylating, EC 2.3.1.179, 2.3.1.180, 2.3.1.41
   Decanoyl-ACP + Malonyl-acyl-carrierprotein- => CO2 + 3-oxododecanoyl-acp + ACP  (cytosol_0)
   Genes: ACZ81_RS05115 or ACZ81_RS12335 or ACZ81_RS08555 or ACZ81_RS08575

15. (3R)-3-Hydroxydodecanoyl-[acyl-carrier-protein]:NADP+ oxidoreductase, EC 1.1.1.100, 2.3.1.85, 2.3.1.86
   NADP + D-3-Hydroxydodecanoyl-[acp] <=> NADPH + 3-oxododecanoyl-acp  (cytosol_0)
   Genes: ACZ81_RS05950 or ACZ81_RS08565

16. dodecanoyl acyl carrier protein malonyl acyl carrier protein C acyltransferase decarboxylating, EC 2.3.1.179, 2.3.1.180, 2.3.1.41
   Dodecanoyl-ACP + Malonyl-acyl-carrierprotein- => CO2 + 3-oxotetradecanoyl-acp + ACP  (cytosol_0)
   Genes: ACZ81_RS08555 or ACZ81_RS08575 or ACZ81_RS12335 or ACZ81_RS05115

17. 3R 3 Hydroxytetradecanoyl acyl carrier protein NADP plus oxidoreductase, EC 1.1.1.100, 2.3.1.85, 2.3.1.86
   NADP + HMA <=> NADPH + 3-oxotetradecanoyl-acp  (cytosol_0)
   Genes: ACZ81_RS08565 or ACZ81_RS05950

18. Tetradecanoyl acyl carrier protein malonyl acyl carrier protein C acyltransferase decarboxylating, EC 2.3.1.179, 2.3.1.180, 2.3.1.41
   Myristoyl-ACP + Malonyl-acyl-carrierprotein- => CO2 + 3-oxohexadecanoyl-acp + ACP  (cytosol_0)
   Genes: ACZ81_RS05115 or ACZ81_RS12335 or ACZ81_RS08575 or ACZ81_RS08555

19. (3R)-3-Hydroxypalmitoyl-[acyl-carrier-protein]:NADP+ oxidoreductase, EC 1.1.1.100, 2.3.1.85, 2.3.1.86
   NADP + R-3-hydroxypalmitoyl-acyl-carrierprotein- <=> NADPH + 3-oxohexadecanoyl-acp  (cytosol_0)
   Genes: ACZ81_RS05950 or ACZ81_RS08565

20. 3oxoacyl-acp reductase (c18:0), EC 1.1.1.100
   NADPH + H+ + 3-Oxostearoyl-[acp] <=> NADP + 3-Hydroxystearoyl-[acp]  (cytosol_0)
   Genes: ACZ81_RS08565 or ACZ81_RS05950

21. 3hydroxyacyl-acp dehydratase (c18:0), EC 4.2.1.-
   3-Hydroxystearoyl-[acp] <=> H2O + (2E)-Octadecenoyl-[acp]  (cytosol_0)
   Genes: ACZ81_RS04880

22. (3R)-3-Hydroxybutanoyl-[acyl-carrier-protein] hydro-lyase, EC 4.2.1.58
   (R)-3-Hydroxybutanoyl-[acyl-carrier protein] <=> H2O + But-2-enoyl-[acyl-carrier protein]  (cytosol_0)
   Genes: ACZ81_RS04880 or ACZ81_RS10285

23. Butyryl acyl carrier protein malonyl CoA C acyltransferasedecarboxylating oxoacyl and enoyl reducing, EC 1.3.1.9, 2.3.1.86
   NADH + 2 H+ + But-2-enoyl-[acyl-carrier protein] => NAD + Butyryl-ACP  (cytosol_0)
   Genes: ACZ81_RS16715

24. (3R)-3-Hydroxypalmitoyl-[acyl-carrier-protein] hydro-lyase, EC 2.3.1.85, 2.3.1.86, 4.2.1.59
   HMA <=> H2O + (2E)-Tetradecenoyl-[acp]  (cytosol_0)
   Genes: ACZ81_RS04880 or ACZ81_RS10285

25. Tetradecanoyl acyl carrier protein malonyl CoA C acyltransferasedecarboxylating oxoacyl and enoyl reducing, EC 1.3.1.9, 2.3.1.86
   NADH + 2 H+ + (2E)-Tetradecenoyl-[acp] => NAD + Myristoyl-ACP  (cytosol_0)
   Genes: ACZ81_RS16715

26. (3R)-3-Hydroxybutanoyl-[acyl-carrier-protein] hydro-lyase, EC 2.3.1.85, 2.3.1.86, 4.2.1.58
   D-3-Hydroxyhexanoyl-[acp] <=> H2O + (2E)-Hexenoyl-[acp]  (cytosol_0)
   Genes: ACZ81_RS04880 or ACZ81_RS10285

27. Hexanoyl acyl carrier protein malonyl CoA C acyltransferasedecarboxylating oxoacyl and enoyl reducing, EC 1.3.1.9, 2.3.1.86
   NADH + H+ + (2E)-Hexenoyl-[acp] => NAD + Hexanoyl-ACP  (cytosol_0)
   Genes: ACZ81_RS16715

28. Palmitate:CoA ligase (AMP-forming), EC 6.2.1.3
   ATP + CoA + Palmitate => PPi + AMP + H+ + Palmitoyl-CoA  (cytosol_0)
   Genes: ACZ81_RS12340 or ACZ81_RS03410 or ACZ81_RS11530 or ACZ81_RS12595

29. (3R)-3-Hydroxybutanoyl-[acyl-carrier-protein] hydro-lyase, EC 2.3.1.85, 2.3.1.86, 4.2.1.58
   D-3-Hydroxydodecanoyl-[acp] <=> H2O + (2E)-Dodecenoyl-[acp]  (cytosol_0)
   Genes: ACZ81_RS10285 or ACZ81_RS04880

30. Dodecanoyl acyl carrier protein malonyl CoA C acyltransferasedecarboxylating oxoacyl and enoyl reducing, EC 1.3.1.9, 2.3.1.86
   NADH + 2 H+ + (2E)-Dodecenoyl-[acp] => NAD + Dodecanoyl-ACP  (cytosol_0)
   Genes: ACZ81_RS16715

31. Acetyl-CoA:carbon-dioxide ligase (ADP-forming), EC 6.4.1.2
   ATP + Acetyl-CoA + H2CO3 => ADP + Phosphate + H+ + Malonyl-CoA  (cytosol_0)
   Genes: ACZ81_RS04905 or ACZ81_RS19115 or ACZ81_RS19120 or ACZ81_RS12285

32. (3R)-3-Hydroxypalmitoyl-[acyl-carrier-protein] hydro-lyase, EC 2.3.1.85, 2.3.1.86, 4.2.1.61
   R-3-hydroxypalmitoyl-acyl-carrierprotein- <=> H2O + (2E)-Hexadecenoyl-[acp]  (cytosol_0)
   Genes: ACZ81_RS10285 or ACZ81_RS04880

33. Hexadecanoyl acyl carrier protein malonyl CoA C acyltransferasedecarboxylating oxoacyl and enoyl reducing, EC 1.3.1.9, 2.3.1.86
   NADH + H+ + (2E)-Hexadecenoyl-[acp] => NAD + hexadecanoyl-acp  (cytosol_0)
   Genes: ACZ81_RS16715

34. (3R)-3-Hydroxybutanoyl-[acyl-carrier-protein] hydro-lyase, EC 2.3.1.85, 2.3.1.86, 4.2.1.58
   (R)-3-Hydroxydecanoyl-[acyl-carrier protein] <=> H2O + H+ + (2E)-Decenoyl-[acp]  (cytosol_0)
   Genes: ACZ81_RS04880 or ACZ81_RS10285

35. Decanoyl acyl carrier protein malonyl CoA C acyltransferasedecarboxylating oxoacyl and enoyl reducing, EC 1.3.1.9, 2.3.1.86
   NADH + 2 H+ + (2E)-Decenoyl-[acp] => NAD + Decanoyl-ACP  (cytosol_0)
   Genes: ACZ81_RS16715

36. decenoyl-[acyl-carrier-protein] delta2-trans-delta3-cis-isomerase, EC 5.3.3.14
   (2E)-Decenoyl-[acp] <=> cis-3-Decenoyl-[acyl-carrier protein]  (cytosol_0)
   Genes: ACZ81_RS10285

Genes: ACZ81_RS10285, ACZ81_RS04880, ACZ81_RS05115, ACZ81_RS12335, ACZ81_RS08575, ACZ81_RS08555, ACZ81_RS08565, ACZ81_RS05950, ACZ81_RS16715, ACZ81_RS08560, ACZ81_RS12340, ACZ81_RS03410, ACZ81_RS11530, ACZ81_RS12595, ACZ81_RS04905, ACZ81_RS19115, ACZ81_RS19120, ACZ81_RS12285